One subsystem of filtered-Reactions.tbl (DriesClose/Validation-PaRMMoSaHN), a genome-scale metabolic model of an organism or community that the file does not name: 4 reactions and 2 genes.

- 2 Acetyl-CoA <=> CoA + Acetoacetyl-CoA in the cytosol. Acetyl-CoA:acetyl-CoA C-acetyltransferase (EC 2.3.1.16, 2.3.1.9), encoded by KDHFCO_04870. KEGG R00238; MetaNetX MNXR95194.
- NAD + CoA + Butanal <=> H+ + NADH + Butyryl-CoA in the cytosol. butanal:NAD+ oxidoreductase (CoA-acylating) (EC 1.2.1.57), encoded by KDHFCO_12640. KEGG R01172; MetaNetX MNXR96320.
- NADP + CoA + Butanal <=> H+ + NADPH + Butyryl-CoA in the cytosol. butanal:NADP+ oxidoreductase (CoA-acylating) (EC 1.2.1.57), encoded by KDHFCO_12640. KEGG R01173; MetaNetX MNXR106851.
- Acetyl-CoA + Butyryl-CoA <=> CoA + 3-Oxohexanoyl-CoA in the cytosol. butanoyl-CoA:acetyl-CoA C-butanoyltransferase (EC 2.3.1.9, 2.3.1.16), encoded by KDHFCO_04870. KEGG R01177; MetaNetX MNXR95196.

Subsystem: pyruvate fermentation to butanol II (engineered)